Pentose phosphate pathway in Actinomyces cardiffensis F0333
Subsystem of AGORA 1.03 Actinomyces cardiffensis F0333, a genome-scale metabolic model of Actinomyces cardiffensis F0333. It holds 18 reactions and 17 genes.

1. Deoxyribokinase, EC 2.7.1.15
   ATP + 2-deoxy-D-ribose => 2-deoxy-D-ribose 5-phosphate(2-) + ADP + H+  (cytosol)
   Genes: g.32379.CDS.370

2. 2-Deoxy-D-ribose-5-phosphate acetaldehyde-lyase
   2-deoxy-D-ribose 5-phosphate(2-) <=> acetaldehyde + Glyceraldehyde 3-phosphate  (cytosol)
   Genes: g.32379.CDS.517

3. Transaldolase, EC 2.2.1.2
   Glyceraldehyde 3-phosphate + Sedoheptulose 7-phosphate <=> D-Erythrose 4-phosphate + D-Fructose 6-phosphate  (cytosol)
   Genes: 888050.3.peg.425

4. Sedoheptulose 1,7-bisphosphate D-glyceraldehyde-3-phosphate-lyase, EC 4.1.2, 4.1.2.13
   Sedoheptulose 1,7-bisphosphate <=> Dihydroxyacetone phosphate + D-Erythrose 4-phosphate  (cytosol)
   Genes: g.32379.CDS.727

5. Transketolase, EC 2.2.1.1
   D-Erythrose 4-phosphate + D-xylulose 5-phosphate(2-) <=> D-Fructose 6-phosphate + Glyceraldehyde 3-phosphate  (cytosol)
   Genes: 888050.3.peg.1368

6. Transketolase, EC 2.2.1.1
   alpha-D-Ribose 5-phosphate + D-xylulose 5-phosphate(2-) <=> Glyceraldehyde 3-phosphate + Sedoheptulose 7-phosphate  (cytosol)
   Genes: 888050.3.peg.1368

7. ATPSedoheptulose 7-phosphate 1-phosphotransferase, EC 2.7.1, 2.7.1.11
   ATP + Sedoheptulose 7-phosphate => ADP + H+ + Sedoheptulose 1,7-bisphosphate  (cytosol)
   Genes: g.32379.CDS.476

8. beta-D-Glucose-6-phosphateNADP+ 1-oxoreductase, EC 1.1.1.363, 1.1.1.49
   beta-D-glucose 6-phosphate + NADP+ <=> 6-phospho-D-glucono-1,5-lactone + H+ + NADPH  (cytosol)
   Genes: 888050.3.peg.1370

9. Glucose 6-Phosphate Dehydrogenase, EC 1.1.1.363, 1.1.1.49
   D-Glucose 6-phosphate + NADP+ <=> 6-phospho-D-glucono-1,5-lactone + H+ + NADPH  (cytosol)
   Genes: 888050.3.peg.1370

10. 6-Phosphogluconolactonase, EC 3.1.1.31
   6-phospho-D-glucono-1,5-lactone + H2O => 6-Phospho-D-gluconate + H+  (cytosol)
   Genes: 888050.3.peg.1372

11. Phosphogluconate Dehydrogenase, EC 1.1.1.351, 1.1.1.44
   6-Phospho-D-gluconate + NADP+ => CO2 + NADPH + D-ribulose 5-phosphate(2-)  (cytosol)
   Genes: 888050.3.peg.884

12. Ribulose 5-Phosphate 3-Epimerase, EC 5.1.3.1
   D-ribulose 5-phosphate(2-) <=> D-xylulose 5-phosphate(2-)  (cytosol)
   Genes: g.32379.CDS.1247 or g.32379.CDS.461

13. Ribose-5-Phosphate Isomerase, EC 5.3.1.6
   alpha-D-Ribose 5-phosphate <=> D-ribulose 5-phosphate(2-)  (cytosol)
   Genes: 888050.3.peg.249 or 888050.3.peg.840

14. phosphogluconate dehydrogenase, NAD-dependent
   6-Phospho-D-gluconate + NAD+ => CO2 + NADH + D-ribulose 5-phosphate(2-)  (cytosol)
   Genes: g.32379.CDS.703

15. Ribokinase, EC 2.7.1.15
   ATP + D-ribose => ADP + H+ + alpha-D-Ribose 5-phosphate  (cytosol)
   Genes: g.32379.CDS.370

16. Phosphoribosylpyrophosphate Synthetase, EC 2.7.6.1
   ATP + alpha-D-Ribose 5-phosphate <=> AMP + H+ + 5-Phospho-alpha-D-ribose 1-diphosphate  (cytosol)
   Genes: g.32379.CDS.1718

17. D-Ribulokinase
   ATP + D-ribulose => ADP + H+ + D-ribulose 5-phosphate(2-)  (cytosol)
   Genes: g.32379.CDS.808 or g.32379.CDS.335

18. L-ribulokinase (L-ribulose), EC 2.7.1.16
   ATP + L-Ribulose => ADP + H+ + L-Ribulose 5-phosphate  (cytosol)
   Genes: g.32379.CDS.808

Genes: g.32379.CDS.370, g.32379.CDS.517, g.32379.CDS.727, 888050.3.peg.1370, 888050.3.peg.884, g.32379.CDS.703, g.32379.CDS.476, 888050.3.peg.1372, g.32379.CDS.1718, g.32379.CDS.808, g.32379.CDS.335, g.32379.CDS.1247, g.32379.CDS.461, 888050.3.peg.249, 888050.3.peg.840, 888050.3.peg.425, 888050.3.peg.1368